A KEGG organism pathway
Organism: Pyrodictium abyssi (Prokaryotes > Archaea > Thermoproteota > Pyrodictium)
Derived from the reference map by orthology, which does not show that the pathway is active here.

[Reaction sequence 1]
1. D-Fructose 6-phosphate <=> D-Mannose 6-phosphate. D-Mannose 6-phosphate <=> D-Fructose 6-phosphate (R00772, EC 5.3.1.8). Catalysed by glucose/mannose-6-phosphate isomerase: PABY_06850.
2. D-Mannose 6-phosphate <=> D-Mannose 1-phosphate (R01818, EC 5.4.2.8). Catalysed by phosphomannomutase / phosphoglucomutase: glmM (PABY_07830).
3. D-Mannose 1-phosphate => GDP-mannose. GTP + D-Mannose 1-phosphate <=> Diphosphate + GDP-mannose (R00885, EC 2.7.7.13). Catalysed by mannose-1-phosphate guanylyltransferase: PABY_19400.

[Reaction sequence 2 (genes listed for only part of it)]
1. D-Fructose 6-phosphate => D-Glucosamine 6-phosphate. L-Glutamine + D-Fructose 6-phosphate <=> L-Glutamate + D-Glucosamine 6-phosphate (R00768, EC 2.6.1.16). Catalysed by glutamine---fructose-6-phosphate transaminase (isomerizing): glmS (PABY_16940).
2. D-Glucosamine 6-phosphate => alpha-D-Glucosamine 1-phosphate. Reaction R02060. No gene is listed for this step.
3. alpha-D-Glucosamine 1-phosphate => N-Acetyl-alpha-D-glucosamine 1-phosphate. Acetyl-CoA + alpha-D-Glucosamine 1-phosphate <=> CoA + N-Acetyl-alpha-D-glucosamine 1-phosphate (R05332, EC 2.3.1.157). Catalysed by UDP-N-acetylglucosamine diphosphorylase / glucose-1-phosphate thymidylyltransferase / UDP-N-acetylgalactosamine diphosphorylase / glucosamine-1-phosphate N-acetyltransferase / galactosamine-1-phosphate N-acetyltransferase: spn (PABY_18660).
4. N-Acetyl-alpha-D-glucosamine 1-phosphate => UDP-N-acetyl-alpha-D-glucosamine. UTP + N-Acetyl-alpha-D-glucosamine 1-phosphate <=> Diphosphate + UDP-N-acetyl-alpha-D-glucosamine (R00416, EC 2.7.7.23). Catalysed by UDP-N-acetylglucosamine diphosphorylase / glucose-1-phosphate thymidylyltransferase / UDP-N-acetylgalactosamine diphosphorylase / glucosamine-1-phosphate N-acetyltransferase / galactosamine-1-phosphate N-acetyltransferase: spn.

[Reaction sequence 3 (genes listed for only part of it)]
1. D-Fructose 6-phosphate => D-Glucosamine 6-phosphate. Reaction R00768 (glmS), as in step 1 of reaction sequence 2.
2. D-Glucosamine 6-phosphate <=> D-Galactosamine 6-phosphate. Reaction R12220. No gene is listed for this step.
3. D-Galactosamine 6-phosphate => alpha-D-Galactosamine 1-phosphate. Reaction R12221. No gene is listed for this step.
4. alpha-D-Galactosamine 1-phosphate => N-Acetyl-alpha-D-galactosamine 1-phosphate. Acetyl-CoA + alpha-D-Galactosamine 1-phosphate <=> CoA + N-Acetyl-alpha-D-galactosamine 1-phosphate (R12242, EC 2.3.1.276). Catalysed by UDP-N-acetylglucosamine diphosphorylase / glucose-1-phosphate thymidylyltransferase / UDP-N-acetylgalactosamine diphosphorylase / glucosamine-1-phosphate N-acetyltransferase / galactosamine-1-phosphate N-acetyltransferase: spn.
5. N-Acetyl-alpha-D-galactosamine 1-phosphate => UDP-N-acetyl-D-galactosamine. UTP + N-Acetyl-alpha-D-galactosamine 1-phosphate <=> Diphosphate + UDP-N-acetyl-D-galactosamine (R10183, EC 2.7.7.83). Catalysed by UDP-N-acetylglucosamine diphosphorylase / glucose-1-phosphate thymidylyltransferase / UDP-N-acetylgalactosamine diphosphorylase / glucosamine-1-phosphate N-acetyltransferase / galactosamine-1-phosphate N-acetyltransferase: spn.

[Further reactions]
D-Glucose 1-phosphate => dTDP-glucose. dTTP + D-Glucose 1-phosphate <=> Diphosphate + dTDP-glucose (R02328, EC 2.7.7.24). Catalysed by glucose-1-phosphate thymidylyltransferase: PABY_16930; UDP-N-acetylglucosamine diphosphorylase / glucose-1-phosphate thymidylyltransferase / UDP-N-acetylgalactosamine diphosphorylase / glucosamine-1-phosphate N-acetyltransferase / galactosamine-1-phosphate N-acetyltransferase: spn.
alpha-D-Glucose 6-phosphate => D-Glucose 1-phosphate. D-Glucose 1-phosphate <=> alpha-D-Glucose 6-phosphate (R00959, EC 5.4.2.2). Catalysed by phosphomannomutase / phosphoglucomutase: glmM.
UDP-glucose <=> UDP-alpha-D-galactose (R00291, EC 5.1.3.2). Catalysed by UDP-glucose 4-epimerase: PABY_19340.
alpha-D-Glucose 6-phosphate <=> D-Fructose 6-phosphate (R13199, EC 5.3.1.9). Catalysed by glucose/mannose-6-phosphate isomerase: PABY_06850.

The pathway described above: Biosynthesis of nucleotide sugars - Pyrodictium abyssi
KEGG pathway pabi01250
Class: Pathway map

[Modules complete in this genome]
GDP-Man biosynthesis, Fru-6P => GDP-Man (M01000)
